One subsystem of 2702.165 (emmamglass/bacterialvaginosis_interactions), a genome-scale metabolic model of Gardnerella vaginalis: 14 reactions and 11 genes.
The model file names no subsystems; reactions are grouped by the subsystem or pathway that their identifiers have in BiGG, VMH, KEGG or MetaCyc, so a group may be only a fragment of its pathway.
The model names genes by KEGG entries, such as gvh:HMPREF9231_0861. These are probably homologs, not this organism's own genes.

1. HPROa, EC 1.5.1.2
   trans-4-Hydroxy-L-proline + NAD <=> 3-Hydroxy-L-1-pyrroline-5-carboxylate + NADH + 2 H+  (cytosol)
   Genes: gvh:HMPREF9231_0861

2. L-hydroxyproline dehydrogenase (NADP), EC 1.5.1.2
   NADP + trans-4-Hydroxy-L-proline <=> NADPH + 2 H+ + 3-Hydroxy-L-1-pyrroline-5-carboxylate  (cytosol)
   Genes: gvh:HMPREF9231_0861

3. L-Ornithine Ammonia-Lyase (Cyclizing; L-Proline-Forming), EC 4.3.1.12
   Ornithine => L-Proline + NH3  (cytosol)
   Genes: car:cauri_1343

4. Proline Racemase, EC 5.1.1.4
   L-Proline => D-Proline  (cytosol)
   Genes: hdi:HDIA_0807

5. 1-pyrroline-5-carboxylate reductase, EC 1.5.1.2
   NADP + L-Proline <=> 1-Pyrroline-5-carboxylate + NADPH + 2 H+  (cytosol)
   Genes: gvh:HMPREF9231_0861

6. 1-pyrroline-5-carboxylate reductase, EC 1.5.1.2
   NAD + L-Proline <=> NADH + 2 H+ + 1-Pyrroline-5-carboxylate  (cytosol)
   Genes: gvh:HMPREF9231_0861

7. Acetyl-Coa:Putrescine N-Acetyltransferase, EC 2.3.1.57
   Putrescine + Acetyl-CoA => N-Acetylputrescine + CoA + H+  (cytosol)
   Genes: frf:LO80_03075

8. L-erythro-4-Hydroxyglutamate:2-oxoglutarate aminotransferase, EC 2.6.1.1, 2.6.1.23
   (2S,4R)-2-amino-4-hydroxypentanedioate + 2-Oxoglutarate <=> (2R)-2-hydroxy-4-oxopentanedioate + L-Glutamate  (cytosol)
   Genes: gvg:HMPREF0421_20325

9. Amino-Acid N-Acetyltransferase, EC 2.3.1.1
   Acetyl-CoA + L-Glutamate => N-Acetyl-L-glutamate + CoA + H+  (cytosol)
   Genes: cig:E7741_00380

10. ATP-L-glutamate 5-phosphotransferase, EC 2.7.2.11
   ATP + L-Glutamate <=> ADP + L-Glutamyl 5-phosphate  (cytosol)
   Genes: gvh:HMPREF9231_1231

11. Glutamate-5-Semialdehyde Dehydrogenase, Glyoxysome, EC 1.2.1.41
   L-Glutamyl 5-phosphate + NADPH + H+ => L-Glutamate5-semialdehyde + NADP + Phosphate  (cytosol)
   Genes: gvg:HMPREF0421_20864

12. L-Ornithine:2-oxo-acid aminotransferase, EC 2.6.1.13
   2-Oxoglutarate + Ornithine <=> L-Glutamate + L-Glutamate5-semialdehyde  (cytosol)

13. 4-Guanidinobutanamide amidohydrolase, EC 3.5.1.4
   4-Guanidinobutanamide + H2O => 4-Guanidinobutanoate + NH3  (cytosol)
   Genes: vei:Veis_0353 or lagg:B0E33_10030

14. rxn05124, EC 1.4.3.-, 1.4.3.M3
   O2 + gamma-L-Glutamylputrescine + H2O => gamma-glutamyl-gamma-butyraldehyde + H2O2 + NH3  (cytosol)
   Genes: bac:BamMC406_5161

Genes: hdi:HDIA_0807, gvh:HMPREF9231_0861, cig:E7741_00380, car:cauri_1343, frf:LO80_03075, gvg:HMPREF0421_20325, vei:Veis_0353, lagg:B0E33_10030, bac:BamMC406_5161, gvg:HMPREF0421_20864, gvh:HMPREF9231_1231

Subsystem: Arginine and proline metabolism